2702.92 (emmamglass/bacterialvaginosis_interactions): Folate biosynthesis
Organism: Gardnerella vaginalis
8 reactions and 5 genes.
The model file names no subsystems; reactions are grouped by the subsystem or pathway that their identifiers have in BiGG, VMH, KEGG or MetaCyc, so a group may be only a fragment of its pathway.
Identifiers like gvh:HMPREF9231_1112 are KEGG genes, often of other species, which seem to stand in for this genome's matching genes.

1. Dihydroneopterin Aldolase (rxn30368_c), EC 4.1.2.25
   Dihydroneopterin <-> Glycolaldehyde + 6-hydroxymethyl dihydropterin  (cytosol)
   Genes: gvh:HMPREF9231_1112

2. 2-amino-4-hydroxy-6-hydroxymethyldihydropteridine diphosphokinase (rxn30396_c), EC 2.7.6.3
   6-hydroxymethyl dihydropterin + ATP <-> AMP + 2-Amino-4-hydroxy-6-hydroxymethyl-7-8-dihydropteridinediphosphate + 2 H+  (cytosol)
   Genes: gvh:HMPREF9231_1112

3. Gtp 8,9-Hydrolase (rxn00302_c), EC 3.5.4.16
   H2O + GTP -> Formamidopyrimidine nucleoside triphosphate + H+  (cytosol)
   Genes: ful:C4N20_06915

4. Formamidopyrimidine Nucleoside Triphosphate Amidohydrolase (rxn03419_c), EC 3.5.4.16
   H2O + Formamidopyrimidine nucleoside triphosphate <-> 2,5-Diaminopyrimidine nucleoside triphosphate + Formate + H+  (cytosol)
   Genes: ful:C4N20_06915

5. 2,5-Diaminopyrimidine Nucleoside Triphosphate Mutase (rxn03421_c), EC 3.5.4.16
   2,5-Diaminopyrimidine nucleoside triphosphate <-> 2,5-Diamino-6-(5'-triphosphoryl-3',4'-trihydroxy-2'-oxopentyl)- amino-4-oxopyrimidine  (cytosol)
   Genes: ful:C4N20_06915

6. 2-Amino-4-Hydroxy-6-(Erythro-1,2,3-Trihydroxypropyl) Dihydropteridine Triphosphate Hydrolase (rxn03174_c), EC 3.5.4.16
   2,5-Diamino-6-(5'-triphosphoryl-3',4'-trihydroxy-2'-oxopentyl)- amino-4-oxopyrimidine -> 7,8-Dihydroneopterin 3'-triphosphate + H2O  (cytosol)
   Genes: ful:C4N20_06915

7. Aminodeoxychorismate Synthase (rxn20499_c), EC 2.6.1.85
   L-Glutamine + Chorismate <-> ADC + L-Glutamate  (cytosol)
   Genes: rha:RHA1_ro06665 or hco:LOKO_02855

8. 7,8-dihydrofolate synthetase (rxn19488_c), EC 6.3.2.12, 6.3.2.17
   Dihydropteroate + ATP + L-Glutamate -> Dihydrofolate + ADP + Phosphate + H+  (cytosol)
   Genes: gvg:HMPREF0421_21186